Glycolysis / Gluconeogenesis in an organism or community that the file does not name
Subsystem of Pseudomonas_SEED_model (davidarturolr/BCOM4102), a genome-scale metabolic model of an organism or community that the file does not name. It holds 22 reactions and 44 genes.
The model file names no subsystems; reactions are grouped by the subsystem or pathway that their identifiers have in BiGG, VMH, KEGG or MetaCyc, so a group may be only a fragment of its pathway.

1. ATP oxaloacetate carboxy lyase transphosphorylatingphosphoenolpyruvate forming (rxn00247_c0), EC 4.1.1.49
   ATP + Oxaloacetate -> ADP + CO2 + Phosphoenolpyruvate  (cytosol_0)
   Genes: fig|6666666.757260.peg.5854

2. ITP oxaloacetate carboxy lyase adding ITP phosphoenolpyruvate forming (rxn00519_c0), EC 4.1.1.32
   Oxaloacetate + ITP <-> CO2 + Phosphoenolpyruvate + IDP  (cytosol_0)
   Genes: fig|6666666.757260.peg.5373

3. ATP pyruvate 2 O phosphotransferase (rxn00148_c0), EC 2.7.1.40
   ATP + Pyruvate <-> ADP + Phosphoenolpyruvate + H+  (cytosol_0)
   Genes: fig|6666666.757260.peg.4123 or fig|6666666.757260.peg.1004

4. 2 phospho D glycerate hydro lyase phosphoenolpyruvate forming (rxn00459_c0), EC 4.2.1.11
   2-Phospho-D-glycerate <-> H2O + Phosphoenolpyruvate  (cytosol_0)
   Genes: fig|6666666.757260.peg.474 or fig|6666666.757260.peg.4319

5. GTP oxaloacetate carboxy lyase adding GTPphosphoenolpyruvate forming (rxn00305_c0), EC 4.1.1.32
   Oxaloacetate + GTP -> CO2 + GDP + Phosphoenolpyruvate  (cytosol_0)
   Genes: fig|6666666.757260.peg.5373

6. acetyl-CoA:enzyme N6-(dihydrolipoyl)lysine S-acetyltransferase (rxn01871_c0), EC 2.3.1.12
   Acetyl-CoA + Dihydrolipoamide <-> CoA + S-Acetyldihydrolipoamide  (cytosol_0)
   Genes: fig|6666666.757260.peg.6081 or fig|6666666.757260.peg.1448

7. 2-(alpha-Hydroxyethyl)thiamine diphosphate:lipoamide (rxn02342_c0), EC 1.2.4.1
   Lipoamide + 2-Hydroxyethyl-ThPP <-> TPP + S-Acetyldihydrolipoamide  (cytosol_0)
   Genes: fig|6666666.757260.peg.3355 or fig|6666666.757260.peg.6082 or fig|6666666.757260.peg.3353

8. pyruvate thiamin diphosphate acetaldehydetransferase decarboxylating (rxn00011_c0), EC 1.2.4.1, 2.2.1.6, 4.1.1.1
   Pyruvate + TPP + H+ -> CO2 + 2-Hydroxyethyl-ThPP  (cytosol_0)
   Genes: (fig|6666666.757260.peg.4578 and fig|6666666.757260.peg.4577) or (fig|6666666.757260.peg.6082 or fig|6666666.757260.peg.3353 or fig|6666666.757260.peg.3355)

9. D-Glucose-1-phosphate:D-glucose-1-phosphate 6-phosphotransferase (rxn00705_c0), EC 2.7.1.41
   2 H+ + 2 Glucose-1-phosphate <-> D-Glucose + alpha-D-glucose-1,6-biphosphate  (cytosol_0)
   Genes: fig|6666666.757260.peg.2926

10. D glucose 1 epimerase (rxn01171_c0), EC 5.1.3.3
   D-Glucose <-> beta-D-Glucose  (cytosol_0)
   Genes: fig|6666666.757260.peg.4032

11. ATP beta D glucose 6 phosphotransferase (rxn01169_c0), EC 2.7.1.1, 2.7.1.2
   ATP + beta-D-Glucose <-> ADP + H+ + beta-D-Glucose 6-phosphate  (cytosol_0)
   Genes: fig|6666666.757260.peg.4041

12. beta-D-Glucose 6-phosphate ketol-isomerase (rxn02380_c0), EC 5.3.1.9
   beta-D-Glucose 6-phosphate <-> D-fructose-6-phosphate  (cytosol_0)
   Genes: fig|6666666.757260.peg.4603

13. alpha-D-Glucose 6-phosphate ketol-isomerase (rxn01977_c0), EC 5.1.3.15, 5.3.1.9
   D-glucose-6-phosphate <-> beta-D-Glucose 6-phosphate  (cytosol_0)
   Genes: fig|6666666.757260.peg.4603

14. 2-Phospho-D-glycerate 2,3-phosphomutase (rxn01106_c0), EC 5.4.2.1, 5.4.2.11, 5.4.2.12
   2-Phospho-D-glycerate <-> 3-Phosphoglycerate  (cytosol_0)
   Genes: fig|6666666.757260.peg.5941

15. ATP:3-phospho-D-glycerate 1-phosphotransferase (rxn01100_c0), EC 2.7.2.3
   ATP + 3-Phosphoglycerate <-> ADP + 1,3-Bisphospho-D-glycerate  (cytosol_0)
   Genes: fig|6666666.757260.peg.5094

16. D-Glyceraldehyde-3-phosphate:NAD+ oxidoreductase(phosphorylating) (rxn00781_c0), EC 1.2.1.12, 1.2.1.59
   NAD + Phosphate + Glyceraldehyde3-phosphate <-> NADH + H+ + 1,3-Bisphospho-D-glycerate  (cytosol_0)
   Genes: fig|6666666.757260.peg.4043

17. 3 phospho D glycerate 1 2 phosphomutase (rxn01216_c0), EC 5.4.2.1, 5.4.2.4
   H+ + 1,3-Bisphospho-D-glycerate <-> DPG  (cytosol_0)
   Genes: fig|6666666.757260.peg.5375

18. D-Glyceraldehyde-3-phosphate:NADP+ oxidoreductase(phosphorylating) (rxn00782_c0), EC 1.2.1.13, 1.2.1.59
   NADPH + H+ + 1,3-Bisphospho-D-glycerate -> NADP + Phosphate + Glyceraldehyde3-phosphate  (cytosol_0)
   Genes: fig|6666666.757260.peg.5748

19. D glyceraldehyde 3 phosphate aldose ketose isomerase (rxn00747_c0), EC 5.3.1.1
   Glyceraldehyde3-phosphate <-> Glycerone-phosphate  (cytosol_0)
   Genes: fig|6666666.757260.peg.109

20. Ethanol:NAD+ oxidoreductase (rxn00543_c0), EC 1.1.1.1, 1.1.1.71
   NAD + Ethanol <-> NADH + H+ + Acetaldehyde  (cytosol_0)
   Genes: (fig|6666666.757260.peg.4944 or fig|6666666.757260.peg.3443 or fig|6666666.757260.peg.1127 or fig|6666666.757260.peg.707 or fig|6666666.757260.peg.1511 or fig|6666666.757260.peg.4942 or fig|6666666.757260.peg.1723 or fig|6666666.757260.peg.2826 or fig|6666666.757260.peg.2222) or (fig|6666666.757260.peg.1511 or fig|6666666.757260.peg.1723 or fig|6666666.757260.peg.4942 or fig|6666666.757260.peg.707 or fig|6666666.757260.peg.2222 or fig|6666666.757260.peg.2826 or fig|6666666.757260.peg.3443 or fig|6666666.757260.peg.4944 or fig|6666666.757260.peg.1127)

21. Acetaldehyde:NAD+ oxidoreductase (rxn00506_c0), EC 1.2.1.3, 1.2.1.5
   H2O + NAD + Acetaldehyde -> NADH + Acetate + 2 H+  (cytosol_0)
   Genes: fig|6666666.757260.peg.3182 or fig|6666666.757260.peg.3549 or fig|6666666.757260.peg.5367 or fig|6666666.757260.peg.4801 or fig|6666666.757260.peg.1713 or fig|6666666.757260.peg.5177 or fig|6666666.757260.peg.2869 or fig|6666666.757260.peg.1636 or fig|6666666.757260.peg.2996 or fig|6666666.757260.peg.1509

22. alpha-D-Glucose 1-phosphate 1,6-phosphomutase (rxn00704_c0), EC 5.4.2.2, 5.4.2.5
   Glucose-1-phosphate <-> D-glucose-6-phosphate  (cytosol_0)
   Genes: (fig|6666666.757260.peg.5375 or fig|6666666.757260.peg.2548) or fig|6666666.757260.peg.3541

Genes: fig|6666666.757260.peg.5854, fig|6666666.757260.peg.3355, fig|6666666.757260.peg.6082, fig|6666666.757260.peg.3353, fig|6666666.757260.peg.5373, fig|6666666.757260.peg.4123, fig|6666666.757260.peg.1004, fig|6666666.757260.peg.4043, fig|6666666.757260.peg.3182, fig|6666666.757260.peg.3549, fig|6666666.757260.peg.5367, fig|6666666.757260.peg.4801, fig|6666666.757260.peg.1713, fig|6666666.757260.peg.5177, fig|6666666.757260.peg.2869, fig|6666666.757260.peg.1636, fig|6666666.757260.peg.2996, fig|6666666.757260.peg.1509, fig|6666666.757260.peg.4603, fig|6666666.757260.peg.109, fig|6666666.757260.peg.6081, fig|6666666.757260.peg.1448, fig|6666666.757260.peg.4041, fig|6666666.757260.peg.2926, fig|6666666.757260.peg.5094, fig|6666666.757260.peg.5941, fig|6666666.757260.peg.4944, fig|6666666.757260.peg.3443, fig|6666666.757260.peg.1127, fig|6666666.757260.peg.707, fig|6666666.757260.peg.1511, fig|6666666.757260.peg.4942, fig|6666666.757260.peg.1723, fig|6666666.757260.peg.2826, fig|6666666.757260.peg.2222, fig|6666666.757260.peg.4578, fig|6666666.757260.peg.4577, fig|6666666.757260.peg.474, fig|6666666.757260.peg.4319, fig|6666666.757260.peg.5375, fig|6666666.757260.peg.5748, fig|6666666.757260.peg.2548, fig|6666666.757260.peg.3541, fig|6666666.757260.peg.4032